AGORA 1.03 Clostridium glycolicum ATCC 14880 = DSM 1288: Tyrosine metabolism
Organism: Clostridium glycolicum ATCC 14880 = DSM 1288
6 reactions and 8 genes.

1. 3, 4-Dihydroxyphenylethyleneglycol:NAD+ Oxidoreductase, EC 1.1.1.1
   3,4-Dihydroxymandelaldehyde + proton + Nicotinamide adenine dinucleotide - reduced <=> 3,4-Dihydroxyphenylethyleneglycol + Nicotinamide adenine dinucleotide  (cytosol)
   Genes: g.207085.CDS.2611 or g.207085.CDS.1430 or g.207085.CDS.2110 or g.207085.CDS.3108

2. 5 carboxy 2 oxohept 3 enedioate decarboxylation
   5-Carboxy-2-oxohept-3-enedioate + proton => 2-Hydroxyhepta-2-4-dienedioate + carbon dioxide  (cytosol)
   Genes: g.207085.CDS.386

3. Arogenate dehydrogenase (NAD+)
   L-Arogenate + Nicotinamide adenine dinucleotide <=> carbon dioxide + Nicotinamide adenine dinucleotide - reduced + L-tyrosine  (cytosol)
   Genes: 1121315.3.peg.2520

4. Tyrosine Transaminase, EC 2.6.1.1, 2.6.1.5, 2.6.1.57
   2-Oxoglutarate + L-tyrosine <=> 3-(4-hydroxyphenyl)pyruvate + L-glutamate(1-)  (cytosol)
   Genes: 1121315.3.peg.2329

5. prephenate dehydrogenase, EC 1.3.1.12
   Nicotinamide adenine dinucleotide + Prephenate => 3-(4-hydroxyphenyl)pyruvate + carbon dioxide + Nicotinamide adenine dinucleotide - reduced  (cytosol)
   Genes: 1121315.3.peg.2520

6. PrephenateNADP+ oxidoreductase(decarboxylating), EC 1.3.1.13
   Nicotinamide adenine dinucleotide phosphate + Prephenate => 3-(4-hydroxyphenyl)pyruvate + carbon dioxide + Nicotinamide adenine dinucleotide phosphate - reduced  (cytosol)
   Genes: g.207085.CDS.332

Genes: g.207085.CDS.2611, g.207085.CDS.1430, g.207085.CDS.2110, g.207085.CDS.3108, g.207085.CDS.386, 1121315.3.peg.2520, g.207085.CDS.332, 1121315.3.peg.2329